One subsystem of AGORA2 Klebsiella pneumoniae subsp pneumoniae KPNIH11, a genome-scale metabolic model of Klebsiella pneumoniae subsp pneumoniae KPNIH11, version 2.01: 37 reactions and 53 genes.
Reactions are grouped by the subsystem they have in other AGORA2 strains.

1. acyl-CoA dehydrogenase (Isobutiryl-CoA), EC 1.3.8.1
   2 isobutyryl-CoA(4-) + O2 -> 2 2-Methylprop-2-enoyl-CoA + 2 H2O  (cytoplasm)
   Genes: KPNIH11_RS07320 or KPNIH11_RS15450

2. L-2-aminohexanedioate:L-cysteine:L-valine ligase (AMP-forming, valine-inverting)
   L-2-aminoadipate(1-) + 3 ATP + L-cysteine + H2O + L-valine <-> 3 AMP + delta(L-2-Aminoadipyl)-L-cysteinyl-D-valine + 3 H+ + 3 Diphosphate  (cytoplasm)
   Genes: WP_002916600.1

3. (2S)-alpha-Leucine 2,3-aminomutase
   L-leucine <-> (3R)-beta-Leucine  (cytoplasm)
   Genes: WP_002893882.1 or KPNIH11_RS26745

4. dihydroxy-acid dehydratase (2,3-dihydroxy-3-methylbutanoate), EC 4.2.1.9
   (R)-2,3-Dihydroxy-3-methylbutanoate -> 3-methyl-2-oxobutanoate + H2O  (cytoplasm)
   Genes: 1094171.3.5190.peg

5. 3-methyl-2-oxobutanoate synthase, EC 2.3.3.13, 4.1.3.12
   3-Carboxy-3-hydroxy-4-methylpentanoate + CoA + H+ <-> 3-methyl-2-oxobutanoate + Acetyl-CoA + H2O  (cytoplasm)
   Genes: 1094171.3.1304.peg or 1094171.3.960.peg

6. Valine Transaminase, EC 2.6.1.42, 2.6.1.6
   2-Oxoglutarate + L-valine <-> 3-methyl-2-oxobutanoate + L-glutamate  (cytoplasm)
   Genes: 1094171.3.5191_18.peg

7. Valine-pyruvate aminotransferase, reversible, EC 2.6.1.66
   Pyruvate + L-valine <-> 3-methyl-2-oxobutanoate + L-alanine  (cytoplasm)
   Genes: 1094171.3.4190.peg

8. Isoleucine Transaminase, EC 2.6.1.42
   2-Oxoglutarate + L-isoleucine <-> 3-methyl-2-oxopentanoate + L-glutamate  (cytoplasm)
   Genes: 1094171.3.5191_18.peg

9. 2-oxoisovalerate dehydrogenase (acylating; 3-methyl-2-oxopentanoate), EC 1.2.1.25
   3-methyl-2-oxopentanoate + CoA + NAD+ -> 2-methylbutanoyl-CoA(4-) + CO2 + NADH  (cytoplasm)

10. (S)-2-methylbutanoyl-CoA:oxygen 2,3-oxidoreductase, EC 1.3.8.1
   2 2-methylbutanoyl-CoA(4-) + O2 -> 2 2-methylcrotonoyl-CoA(4-) + 2 H2O  (cytoplasm)
   Genes: KPNIH11_RS07320 or KPNIH11_RS15450

11. Leucine Transaminase, EC 2.6.1.42, 2.6.1.6, 2.6.1.67
   2-Oxoglutarate + L-leucine <-> 4-methyl-2-oxopentanoate + L-glutamate  (cytoplasm)
   Genes: 1094171.3.5191_18.peg

12. 2-oxoisovalerate dehydrogenase (acylating; 4-methyl-2-oxopentaoate), EC 1.2.1.25
   4-methyl-2-oxopentanoate + CoA + NAD+ <-> CO2 + Isovaleryl-CoA + NADH  (cytoplasm)

13. 3-Methylbutanoyl-CoA:(acceptor) 2,3-oxidoreductase, EC 1.3.8.4
   FAD + Isovaleryl-CoA <-> 3-methylbut-2-enoyl-CoA(4-) + FADH2  (cytoplasm)
   Genes: WP_004152018.1 or KPNIH11_RS23570 or KPNIH11_RS23580 or WP_004151338.1

14. 3 hydroxyisobutyrate dehydrogenase, EC 1.1.1.31
   3-hydroxy-2-methylpropanoate + NAD+ -> 2-methyl-3-oxopropanoate + H+ + NADH  (cytoplasm)
   Genes: WP_004151610.1 or WP_071526697.1 or KPNIH11_RS26450 or KPNIH11_RS06875 or KPNIH11_RS08015 or WP_004151610.1

15. methylmalonate-semialdehyde dehydrogenase, EC 1.2.1.27
   2-methyl-3-oxopropanoate + CoA + NAD+ -> CO2 + NADH + Propanoyl-CoA  (cytoplasm)
   Genes: KPNIH11_RS04415

16. (2R,3S)-3-methylmalate:NAD+ oxidoreductase
   D-erythro-3-Methylmalate + NAD+ -> 2-Oxobutanoate + CO2 + NADH  (cytoplasm)
   Genes: 1094171.3.961.peg

17. (S)-2-Aceto-2-hydroxybutanoate pyruvate-lyase (carboxylating), EC 2.2.1.6
   2-Oxobutanoate + Hydroxy ethyl Thiamin diphosphate <-> (S)-2-Aceto-2-hydroxybutanoate + Thiamine diphosphate  (cytoplasm)
   Genes: 1094171.3.3302_7.peg or 1094171.3.3303_6.peg or 1094171.3.5192_7.peg or 1094171.3.5193_6.peg or 1094171.3.956_7.peg or 1094171.3.957_6.peg

18. (S)-2-Aceto-2-hydroxybutanoate isomerase, EC 1.1.1.86, 5.4.99.3
   (S)-2-Aceto-2-hydroxybutanoate <-> (R)-3-Hydroxy-3-methyl-2-oxopentanoate  (cytoplasm)
   Genes: KPNIH11_RS02275 or WP_002883178.1 or WP_002883178.1 or KPNIH11_RS02275

19. (R)-2,3-Dihydroxy-3-methylpentanoate:NADP+ oxidoreductase, EC 1.1.1.86
   (R)-2,3-Dihydroxy-3-methylpentanoate + NADP+ <-> (R)-3-Hydroxy-3-methyl-2-oxopentanoate + H+ + NADPH  (cytoplasm)
   Genes: KPNIH11_RS02275 or WP_002883178.1 or KPNIH11_RS02275 or WP_002883178.1

20. ketol-acid reductoisomerase (2-Acetolactate), EC 1.1.1.86
   (S)-2-Aceto-2-hydroxybutanoate + H+ + NADPH <-> (R)-2,3-Dihydroxy-3-methylpentanoate + NADP+  (cytoplasm)
   Genes: 1094171.3.5187.peg

21. Dihydroxy-acid dehydratase (2,3-dihydroxy-3-methylpentanoate), EC 4.2.1.9
   (R)-2,3-Dihydroxy-3-methylpentanoate -> 3-methyl-2-oxopentanoate + H2O  (cytoplasm)
   Genes: 1094171.3.5190.peg

22. pyruvatethiamin diphosphate acetaldehydetransferase, EC 2.2.1.6
   H+ + Pyruvate + Thiamine diphosphate -> CO2 + Hydroxy ethyl Thiamin diphosphate  (cytoplasm)
   Genes: KPNIH11_RS26365 or ((KPNIH11_RS22835 or KPNIH11_RS02245 or KPNIH11_RS11575) and (KPNIH11_RS11580 or KPNIH11_RS02250 or WP_002888536.1 or KPNIH11_RS22840)) or KPNIH11_RS07990 or KPNIH11_RS23015 or WP_004151180.1 or WP_002915043.1 or KPNIH11_RS26365

23. 2-Acetolactate pyruvate-lyase (carboxylating), EC 2.2.1.6
   (S)-2-Acetolactate + Thiamine diphosphate <-> Hydroxy ethyl Thiamin diphosphate + Pyruvate  (cytoplasm)
   Genes: 1094171.3.3302_7.peg or 1094171.3.3303_6.peg or 1094171.3.5192_7.peg or 1094171.3.5193_6.peg or 1094171.3.956_7.peg or 1094171.3.957_6.peg

24. acetolactate synthase, EC 2.2.1.6
   H+ + 2 Pyruvate -> (S)-2-Acetolactate + CO2  (cytoplasm)
   Genes: WP_002915043.1 or WP_004151180.1

25. (S)-2-Acetolactate isomerase, EC 5.4.99.3, 1.1.1.86
   (S)-2-Acetolactate <-> 2-Oxo-3-hydroxyisovalerate  (cytoplasm)
   Genes: 1094171.3.5187.peg

26. ketol-acid reductoisomerase (2,3-dihydroxy-3-methylbutanoate), EC 1.1.1.86
   (R)-2,3-Dihydroxy-3-methylbutanoate + NADP+ <-> 2-Oxo-3-hydroxyisovalerate + H+ + NADPH  (cytoplasm)
   Genes: 1094171.3.5187.peg

27. ketol-acid reductoisomerase (2,3-dihydroxy-3-methylbutanoate), EC 1.1.1.86
   (R)-2,3-Dihydroxy-3-methylbutanoate + NADP+ <-> (S)-2-Acetolactate + H+ + NADPH  (cytoplasm)
   Genes: 1094171.3.5187.peg

28. Lipoamide synthase, EC 1.2.4.1
   S-Acetyldihydrolipoamide + Thiamine diphosphate -> Hydroxy ethyl Thiamin diphosphate + lipoamide  (cytoplasm)
   Genes: KPNIH11_RS23015

29. 3-isopropylmalate dehydrogenase (EC 1.1.1.85)
   3-Carboxy-2-hydroxy-4-methylpentanoate + NAD+ <-> 3-Carboxy-4-methyl-2-oxopentanoate + H+ + NADH  (cytoplasm)
   Genes: 1094171.3.961.peg

30. 2-Oxo-4-methyl-3-carboxypentanoate decarboxylation, EC 1.1.1.85
   3-Carboxy-4-methyl-2-oxopentanoate + H+ -> 4-methyl-2-oxopentanoate + CO2  (cytoplasm)

31. 3-isopropylmalate dehydratase, EC 4.2.1.33
   3-Carboxy-2-hydroxy-4-methylpentanoate <-> 2-Isopropylmaleate + H2O  (cytoplasm)
   Genes: 1094171.3.962_15.peg or 1094171.3.963_16.peg

32. 2-isopropylmalate hydratase, EC 4.2.1.33
   2-Isopropylmaleate + H2O <-> 3-Carboxy-3-hydroxy-4-methylpentanoate  (cytoplasm)
   Genes: 1094171.3.962_15.peg or 1094171.3.963_16.peg

33. 2-Methylacetyl-CoA thiolase, EC 2.3.1.16
   2-methylacetoacetyl-CoA(4-) + CoA -> Acetyl-CoA + Propanoyl-CoA  (cytoplasm)
   Genes: WP_004151639.1 or KPNIH11_RS06870 or KPNIH11_RS19515 or KPNIH11_RS15725 or KPNIH11_RS26445 or KPNIH11_RS08020

34. (2R,3S)-2-methylmalyl-CoA hydro-lyase (2-methylfumaryl-CoA-forming)
   L-erythro-3-Methylmalyl-CoA <-> H2O + H+ + Mesaconyl-CoA  (cytoplasm)
   Genes: KPNIH11_RS26450 or KPNIH11_RS06875

35. methylmalonate-semialdehyde dehydrogenase (propanol), EC 1.2.1.27
   CoA + NAD+ + Propanal -> H+ + NADH + Propanoyl-CoA  (cytoplasm)
   Genes: KPNIH11_RS19780

36. methylmalonate-semialdehyde dehydrogenase (malonic semialdehyde), EC 1.2.1.27
   CoA + 3-oxopropanoate + NAD+ -> Acetyl-CoA + CO2 + NADH  (cytoplasm)
   Genes: KPNIH11_RS04415

37. 3-oxoacid CoA-transferase (Succinyl-CoA: acetoacetate), EC 2.8.3.5
   Acetoacetate + Succinyl-CoA -> Acetoacetyl-CoA + Succinate  (cytoplasm)
   Genes: KPNIH11_RS08025 or KPNIH11_RS08030

Genes: KPNIH11_RS02275, WP_002883178.1, 1094171.3.1304.peg, 1094171.3.960.peg, 1094171.3.3302_7.peg, 1094171.3.3303_6.peg, 1094171.3.5192_7.peg, 1094171.3.5193_6.peg, 1094171.3.956_7.peg, 1094171.3.957_6.peg, WP_002915043.1, WP_004151180.1, KPNIH11_RS26365, KPNIH11_RS22835, KPNIH11_RS02245, KPNIH11_RS11575, KPNIH11_RS11580, KPNIH11_RS02250, WP_002888536.1, KPNIH11_RS22840, KPNIH11_RS07990, KPNIH11_RS23015, KPNIH11_RS07320, KPNIH11_RS15450, WP_004152018.1, KPNIH11_RS23570, KPNIH11_RS23580, WP_004151338.1, WP_002916600.1, 1094171.3.5187.peg, WP_002893882.1, KPNIH11_RS26745, 1094171.3.5190.peg, WP_004151610.1, WP_071526697.1, KPNIH11_RS26450, KPNIH11_RS06875, KPNIH11_RS08015, 1094171.3.5191_18.peg, 1094171.3.961.peg, 1094171.3.962_15.peg, 1094171.3.963_16.peg, WP_004151639.1, KPNIH11_RS06870, KPNIH11_RS19515, KPNIH11_RS15725, KPNIH11_RS26445, KPNIH11_RS08020, KPNIH11_RS04415, KPNIH11_RS19780, KPNIH11_RS08025, KPNIH11_RS08030, 1094171.3.4190.peg

Subsystem: Valine, leucine, and isoleucine metabolism